One subsystem of Achromobacter xylosoxidans GCA_001566985.1 (cristalzucsd/Achromobacter_xylosoxidans), a genome-scale metabolic model of Achromobacter xylosoxidans: 16 reactions and 20 genes.
The model file names no subsystems; reactions are grouped by the subsystem or pathway that their identifiers have in BiGG, VMH, KEGG or MetaCyc, so a group may be only a fragment of its pathway.

- Nicotinamide adenine dinucleotide + 3-Carboxy-2-hydroxy-4-methylpentanoate -> H+ + Nicotinamide adenine dinucleotide - reduced + 3-Carboxy-4-methyl-2-oxopentanoate in the cytoplasm. 3-isopropylmalate dehydrogenase (EC 1.1.1.85), encoded by G_KXJ62969__46__1 [KXJ62969.1] or G_KXJ63168__46__1 [KXJ63168.1].
- H+ + 3-Carboxy-4-methyl-2-oxopentanoate -> 4-Methyl-2-oxopentanoate + CO2 in the cytoplasm. 2-Oxo-4-methyl-3-carboxypentanoate decarboxylation (EC 1.1.1.85), encoded by G_KXJ62969__46__1 [KXJ62969.1].
- 4-Methyl-2-oxopentanoate + L-Glutamate <-> 2-Oxoglutarate + L-Leucine in the cytoplasm. Leucine transaminase (EC 2.6.1.42, 2.6.1.6, 2.6.1.67), encoded by G_KXJ64896__46__1 [KXJ64896.1] or G_KXJ65126__46__1 [KXJ65126.1].
- 2-Oxoglutarate + L-Isoleucine <-> L-Glutamate + (S)-3-Methyl-2-oxopentanoate in the cytoplasm. Isoleucine transaminase (EC 2.6.1.42), encoded by G_KXJ64896__46__1 [KXJ64896.1] or G_KXJ65126__46__1 [KXJ65126.1].
- 2-Oxoglutarate + L-Valine <-> L-Glutamate + 3-Methyl-2-oxobutanoate in the cytoplasm. Valine transaminase (EC 2.6.1.42, 2.6.1.6), encoded by G_KXJ66867__46__1 [KXJ66867.1] or G_KXJ64896__46__1 [KXJ64896.1] or G_KXJ64896__46__1 [KXJ64896.1].
- Acetyl-CoA + 3-Methyl-2-oxobutanoate + H2O -> H+ + 3-Carboxy-3-hydroxy-4-methylpentanoate + Coenzyme A in the cytoplasm. 2-isopropylmalate synthase (EC 2.3.3.13), encoded by G_KXJ65346__46__1 [KXJ65346.1].
- 2-Isopropylmaleate + H2O <-> 3-Carboxy-3-hydroxy-4-methylpentanoate in the cytoplasm. 2-isopropylmalate hydratase (EC 4.2.1.33), encoded by (G_KXJ66946__46__1 [KXJ66946.1] or G_KXJ62971__46__1 [KXJ62971.1]) and (G_KXJ62970__46__1 [KXJ62970.1] or G_KXJ66947__46__1 [KXJ66947.1]).
- 3-Methyl-2-oxobutanoate + L-Alanine <-> L-Valine + Pyruvate in the cytoplasm. Valine-pyruvate aminotransferase (EC 2.6.1.66), encoded by G_KXJ67295__46__1 [KXJ67295.1].
- H+ + 2-Oxobutanoate + Pyruvate -> (S)-2-Aceto-2-hydroxybutanoate + CO2 in the cytoplasm. 2-aceto-2-hydroxybutanoate synthase (EC 2.2.1.6), encoded by (G_KXJ64982__46__1 [KXJ64982.1] or G_KXJ64982__46__1 [KXJ64982.1]) and G_KXJ64983__46__1 [KXJ64983.1].
- H+ + (S)-2-Aceto-2-hydroxybutanoate + Nicotinamide adenine dinucleotide phosphate - reduced <-> Nicotinamide adenine dinucleotide phosphate + (R)-2,3-Dihydroxy-3-methylpentanoate in the cytoplasm. Ketol-acid reductoisomerase (2-Acetolactate) (EC 1.1.1.86), encoded by G_KXJ64984__46__1 [KXJ64984.1].
- (R)-2,3-Dihydroxy-3-methylpentanoate -> H2O + (S)-3-Methyl-2-oxopentanoate in the cytoplasm. Dihydroxy-acid dehydratase (2,3-dihydroxy-3-methylpentanoate) (EC 4.2.1.9), encoded by G_KXJ64297__46__1 [KXJ64297.1] or G_KXJ63689__46__1 [KXJ63689.1] or G_KXJ63966__46__1 [KXJ63966.1].
- H+ + 2 Pyruvate -> (S)-2-Acetolactate + CO2 in the cytoplasm. Acetolactate synthase (EC 2.2.1.6), encoded by (G_KXJ64982__46__1 [KXJ64982.1] or G_KXJ64982__46__1 [KXJ64982.1]) and G_KXJ64983__46__1 [KXJ64983.1].
- (R)-2,3-Dihydroxy-3-methylbutanoate + Nicotinamide adenine dinucleotide phosphate <-> H+ + (S)-2-Acetolactate + Nicotinamide adenine dinucleotide phosphate - reduced in the cytoplasm. Ketol-acid reductoisomerase (2,3-dihydroxy-3-methylbutanoate) (EC 1.1.1.86, 1.1.1.383), encoded by G_KXJ64984__46__1 [KXJ64984.1].
- (R)-2,3-Dihydroxy-3-methylbutanoate -> 3-Methyl-2-oxobutanoate + H2O in the cytoplasm. Dihydroxy-acid dehydratase (2,3-dihydroxy-3-methylbutanoate) (EC 4.2.1.9), encoded by G_KXJ64297__46__1 [KXJ64297.1] or G_KXJ63689__46__1 [KXJ63689.1] or G_KXJ63966__46__1 [KXJ63966.1].
- 3-Carboxy-2-hydroxy-4-methylpentanoate <-> 2-Isopropylmaleate + H2O in the cytoplasm. 3-isopropylmalate dehydratase (EC 4.2.1.33), encoded by (G_KXJ62971__46__1 [KXJ62971.1] or G_KXJ66946__46__1 [KXJ66946.1]) and (G_KXJ62970__46__1 [KXJ62970.1] or G_KXJ66947__46__1 [KXJ66947.1]).
- L-Threonine -> Ammonium + 2-Oxobutanoate in the cytoplasm. L-threonine deaminase (EC 4.3.1.19), encoded by G_KXJ64990__46__1 [KXJ64990.1] or G_KXJ66194__46__1 [KXJ66194.1] or G_KXJ67040__46__1 [KXJ67040.1].

Genes: G_KXJ64896__46__1, G_KXJ65126__46__1, G_KXJ66867__46__1, G_KXJ66946__46__1, G_KXJ62971__46__1, G_KXJ62970__46__1, G_KXJ66947__46__1, G_KXJ64982__46__1, G_KXJ64983__46__1, G_KXJ64297__46__1, G_KXJ63689__46__1, G_KXJ63966__46__1, G_KXJ62969__46__1, G_KXJ63168__46__1, G_KXJ65346__46__1, G_KXJ64990__46__1, G_KXJ66194__46__1, G_KXJ67040__46__1, G_KXJ67295__46__1, G_KXJ64984__46__1

Subsystem: Valine, leucine, and isoleucine metabolism